One subsystem of KBase model GCF_000019345.1, a genome-scale metabolic model of Ureaplasma parvum serovar 3 str. ATCC 27815: 12 reactions.
The model file names no subsystems; reactions are grouped by the subsystem or pathway that their identifiers have in BiGG, VMH, KEGG or MetaCyc, so a group may be only a fragment of its pathway.

1. pyruvate:pyruvate acetaldehydetransferase (decarboxylating), EC 2.2.1.6
   2 Pyruvate + H+ => CO2 + ALCTT  (cytosol)

2. 2,3-Dihydroxy-3-methylbutanoate:NADP+ oxidoreductase (isomerizing), EC 1.1.1.86
   NADPH + H+ + ALCTT => NADP + 2,3-Dihydroxy-isovalerate  (cytosol)

3. 2,3-Dihydroxy-3-methylbutanoate hydro-lyase, EC 4.2.1.9
   2,3-Dihydroxy-isovalerate => H2O + 3-Methyl-2-oxobutanoate  (cytosol)

4. 5,10-Methylenetetrahydrofolate:3-methyl-2-oxobutanoate hydroxymethyltransferase, EC 2.1.2.11
   H2O + 3-Methyl-2-oxobutanoate + 5-10-Methylenetetrahydrofolate => Tetrahydrofolate + 2-Dehydropantoate  (cytosol)

5. (R)-Pantoate:NADP+ 2-oxidoreductase, EC 1.1.1.169
   NADPH + H+ + 2-Dehydropantoate => NADP + Pantoate  (cytosol)

6. Pantothenate amidohydrolase, EC 3.5.1.22
   beta-Alanine + Pantoate => H2O + PAN  (cytosol)

7. ATP:pantothenate 4'-phosphotransferase, EC 2.7.1.33
   ATP + PAN => ADP + H+ + 4-phosphopantothenate  (cytosol)

8. (R)-4'-Phosphopantothenate:L-cysteine ligase, EC 6.3.2.5, 6.3.2.51
   ATP + L-Cysteine + 4-phosphopantothenate => PPi + AMP + 2 H+ + (R)-4'-Phosphopantothenoyl-L-cysteine  (cytosol)

9. N-[(R)-4'-Phosphopantothenoyl]-L-cysteine carboxy-lyase, EC 4.1.1.36
   H+ + (R)-4'-Phosphopantothenoyl-L-cysteine => CO2 + Phosphopantetheine  (cytosol)

10. Dephospho-CoA nucleotidohydrolase, EC 3.6.1.9
   AMP + 2 H+ + Phosphopantetheine => H2O + Dephospho-CoA  (cytosol)

11. ATP:dephospho-CoA 3'-phosphotransferase, EC 2.7.1.24
   ATP + Dephospho-CoA => ADP + CoA + H+  (cytosol)

12. [Acyl-carrier-protein] 4'-pantetheine-phosphohydrolase, EC 3.1.4.14
   2 H+ + Phosphopantetheine + apo-ACP => H2O + ACP  (cytosol)

Subsystem: Pantothenate and CoA biosynthesis